Cell Envelope Biosynthesis in an organism or community that the file does not name
Subsystem of B. Blattela germanica iCG238 (Fxe/biomodels), a genome-scale metabolic model of an organism or community that the file does not name. It holds 21 reactions and 18 genes.

1. D-alanine-D-alanine ligase (reversible), EC 6.3.2.4
   2 D-Alanine_C3H7NO2 + ATP_C10H12N5O13P3 => ADP_C10H12N5O10P2 + D-Alanyl-D-alanine_C6H12N2O3 + H+_H + Phosphate_HO4P  (cytosol)
   Genes: BLBBGE_126

2. UDP-N-acetylmuramoyl-L-alanyl-D-glutamyl-meso-2,6-diaminopimeloyl-D-alanyl-D-alanine synthetase, EC 6.3.2.15
   D-Alanyl-D-alanine_C6H12N2O3 + ATP_C10H12N5O13P3 + UDP-N-acetylmuramoyl-L-alanyl-D-gamma-glutamyl-meso-2,6-diaminopimelate_C35H51N7O26P2 => ADP_C10H12N5O10P2 + H+_H + Phosphate_HO4P + UDP-N-acetylmuramoyl-L-alanyl-D-glutamyl-meso-2,6-diaminopimeloyl-D-alanyl-D-alanine_C41H61N9O28P2  (cytosol)
   Genes: BLBBGE_100

3. UDP-N-acetylglucosamine diphosphorylase, EC 2.7.7.23
   N-Acetyl-D-glucosamine 1-phosphate_C8H14NO9P + H+_H + UTP_C9H11N2O15P3 => Diphosphate_HO7P2 + UDP-N-acetyl-D-glucosamine_C17H25N3O17P2  (cytosol)
   Genes: BLBBGE_605

4. UDP-N-acetylglucosamine acyltransferase, EC 2.3.1.129
   (R)-3-Hydroxytetradecanoyl-[acyl-carrier protein]_C25H47N2O9PRS + UDP-N-acetyl-D-glucosamine_C17H25N3O17P2 <=> acyl carrier protein_C11H21N2O7PRS + UDP-3-O-(3-hydroxytetradecanoyl)-N-acetylglucosamine_C31H51N3O19P2  (cytosol)

5. UDP-3-O-acetylglucosamine deacetylase, EC 3.5.1.108
   H2O_H2O + UDP-3-O-(3-hydroxytetradecanoyl)-N-acetylglucosamine_C31H51N3O19P2 => Acetate_C2H3O2 + UDP-3-O-(3-hydroxytetradecanoyl)-D-glucosamine_C29H50N3O18P2  (cytosol)
   Genes: BLBBGE_037

6. UDP-N-acetylglucosamine 1-carboxyvinyltransferase, EC 2.5.1.7
   Phosphoenolpyruvate_C3H2O6P + UDP-N-acetyl-D-glucosamine_C17H25N3O17P2 => Phosphate_HO4P + UDP-N-acetyl-3-O-(1-carboxyvinyl)-D-glucosamine_C20H26N3O19P2  (cytosol)
   Genes: BLBBGE_135

7. UDP-N-acetylenolpyruvoylglucosamine reductase, EC 1.1.1.158
   H+_H + Nicotinamide adenine dinucleotide phosphate - reduced_C21H26N7O17P3 + UDP-N-acetyl-3-O-(1-carboxyvinyl)-D-glucosamine_C20H26N3O19P2 => Nicotinamide adenine dinucleotide phosphate_C21H25N7O17P3 + UDP-N-acetylmuramate_C20H28N3O19P2  (cytosol)
   Genes: BLBBGE_376

8. UDP-N-acetylmuramoyl-L-alanine synthetase, EC 6.3.2.8
   L-Alanine_C3H7NO2 + ATP_C10H12N5O13P3 + UDP-N-acetylmuramate_C20H28N3O19P2 => ADP_C10H12N5O10P2 + H+_H + Phosphate_HO4P + UDP-N-acetylmuramoyl-L-alanine_C23H33N4O20P2  (cytosol)
   Genes: BLBBGE_385

9. UDP-N-acetylmuramoyl-L-alanyl-D-glutamate synthetase, EC 6.3.2.9
   ATP_C10H12N5O13P3 + D-Glutamate_C5H8NO4 + UDP-N-acetylmuramoyl-L-alanine_C23H33N4O20P2 => ADP_C10H12N5O10P2 + H+_H + Phosphate_HO4P + UDP-N-acetylmuramoyl-L-alanyl-D-glutamate_C28H39N5O23P2  (cytosol)
   Genes: BLBBGE_388

10. UDP-N-acetylmuramoyl-L-alanyl-D-glutamyl-meso-2,6-diaminopimelate synthetase, EC 6.3.2.13
   meso-2,6-Diaminoheptanedioate_C7H14N2O4 + ATP_C10H12N5O13P3 + UDP-N-acetylmuramoyl-L-alanyl-D-glutamate_C28H39N5O23P2 => ADP_C10H12N5O10P2 + H+_H + Phosphate_HO4P + UDP-N-acetylmuramoyl-L-alanyl-D-gamma-glutamyl-meso-2,6-diaminopimelate_C35H51N7O26P2  (cytosol)
   Genes: BLBBGE_390

11. UDP-N-acetylglucosamine-N-acetylmuramyl-(pentapeptide)pyrophosphoryl-undecaprenol N-acetylglucosamine transferase, EC 2.4.1.227
   UDP-N-acetyl-D-glucosamine_C17H25N3O17P2 + Undecaprenyl-diphospho-N-acetylmuramoyl-L-alanyl-D-glutamyl-meso-2,6-diaminopimeloyl-D-alanyl-D-alanine_C87H139N7O23P2 => H+_H + Undecaprenyl-diphospho-N-acetylmuramoyl-(N-acetylglucosamine)-L-ala-D-glu-meso-2,6-diaminopimeloyl-D-ala-D-ala_C95H152N8O28P2 + UDP_C9H11N2O12P2  (cytosol)
   Genes: BLBBGE_386

12. Peptidoglycan subunit synthesis
   Undecaprenyl-diphospho-N-acetylmuramoyl-(N-acetylglucosamine)-L-ala-D-glu-meso-2,6-diaminopimeloyl-D-ala-D-ala_C95H152N8O28P2 => H+_H + Peptidoglycan subunit of Blattabacterium Blattella germanica_C40H62N8O21 + Undecaprenyl diphosphate_C55H89O7P2  (cytosol)
   Genes: BLBBGE_284

13. undecaprenyl-diphosphatase, EC 3.6.1.27
   H2O_H2O + Undecaprenyl diphosphate_C55H89O7P2 => H+_H + Phosphate_HO4P + Undecaprenyl phosphate_C55H89O4P  (cytosol)
   Genes: BLBBGE_362

14. phospho-N-acetylmuramoyl-pentapeptide-transferase (meso-2,6-diaminopimelate), EC 2.7.8.13
   Undecaprenyl phosphate_C55H89O4P + UDP-N-acetylmuramoyl-L-alanyl-D-glutamyl-meso-2,6-diaminopimeloyl-D-alanyl-D-alanine_C41H61N9O28P2 => Undecaprenyl-diphospho-N-acetylmuramoyl-L-alanyl-D-glutamyl-meso-2,6-diaminopimeloyl-D-alanyl-D-alanine_C87H139N7O23P2 + UMP_C9H11N2O9P  (cytosol)
   Genes: BLBBGE_389

15. glucosamine-1-phosphate N-acetyltransferase, EC 2.3.1.157
   Acetyl-CoA_C23H34N7O17P3S + D-Glucosamine 1-phosphate_C6H13NO8P => N-Acetyl-D-glucosamine 1-phosphate_C8H14NO9P + Coenzyme A_C21H32N7O16P3S + H+_H  (cytosol)
   Genes: BLBBGE_605

16. glutamine-fructose-6-phosphate transaminase, EC 2.6.1.16
   D-Fructose 6-phosphate_C6H11O9P + L-Glutamine_C5H10N2O3 => D-Glucosamine 6-phosphate_C6H13NO8P + L-Glutamate_C5H8NO4  (cytosol)
   Genes: BLBBGE_289

17. phosphoglucosamine mutase, EC 5.4.2.10
   D-Glucosamine 1-phosphate_C6H13NO8P <=> D-Glucosamine 6-phosphate_C6H13NO8P  (cytosol)
   Genes: BLBBGE_157

18. glutamate racemase, EC 5.1.1.3
   D-Glutamate_C5H8NO4 <=> L-Glutamate_C5H8NO4  (cytosol)
   Genes: BLBBGE_411

19. _mevalonate kinase, EC 2.7.1.36
   ATP_C10H12N5O13P3 + (R)-mevalonate_C6H11O4 => ADP_C10H12N5O10P2 + Mevalonate-5-phosphate + 2 H+_H  (cytosol)
   Genes: BLBBGE_085

20. phosphomevalonate kinase, EC 2.7.4.2
   Mevalonate-5-phosphate + ATP_C10H12N5O13P3 => (R)-5-Diphosphomevalonate_C6H10O10P2 + ADP_C10H12N5O10P2  (cytosol)
   Genes: BLBBGE_085

21. diphosphomevalonate decarboxylase, EC 4.1.1.33
   (R)-5-Diphosphomevalonate_C6H10O10P2 + ATP_C10H12N5O13P3 => ADP_C10H12N5O10P2 + CO2_CO2 + Isopentenyl diphosphate_C5H9O7P2 + Phosphate_HO4P  (cytosol)
   Genes: BLBBGE_357